AGORA2 Escherichia coli O104 H4 str 11 02030: Transport, periplasmatic (part 5 of 5)
Organism: Escherichia coli O104 H4 str 11 02030
1159 reactions.

939. SKF 104557  (N-Despropyl Ropinirole) diffusion extracellular to periplasm
   SKF 104557 (N-Despropyl Ropinirole) [extracellular space] <-> SKF 104557 (N-Despropyl Ropinirole) [periplasm]

940. SKF 96990 Glucuronide diffusion extracellular to periplasm
   SKF 96990 Glucuronide [extracellular space] <-> SKF 96990 Glucuronide [periplasm]

941. Glucuronate transport in via proton symport SKF 96990 Glucuronide, periplasmatic
   H+ [periplasm] + SKF 96990 Glucuronide [periplasm] -> H+ [cytosol] + SKF 96990 Glucuronide [cytosol]

942. beta-glucuronidase reaction product export SKF 96990, periplasmatic
   SKF 96990 [cytosol] -> SKF 96990 [periplasm]

943. SKF 96990 diffusion extracellular to periplasm
   SKF 96990 [extracellular space] <-> SKF 96990 [periplasm]

944. SKF 89124 Glucuronide diffusion extracellular to periplasm
   SKF 89124 Glucuronide [extracellular space] <-> SKF 89124 Glucuronide [periplasm]

945. Glucuronate transport in via proton symport SKF 89124 Glucuronide, periplasmatic
   H+ [periplasm] + SKF 89124 Glucuronide [periplasm] -> H+ [cytosol] + SKF 89124 Glucuronide [cytosol]

946. beta-glucuronidase reaction product export Hydroxy Ropinirole, periplasmatic
   Hydroxy Ropinirole [cytosol] -> Hydroxy Ropinirole [periplasm]

947. Hydroxy Ropinirole diffusion extracellular to periplasm
   Hydroxy Ropinirole [extracellular space] <-> Hydroxy Ropinirole [periplasm]

948. rosuvastatin-glucuronide diffusion extracellular to periplasm
   rosuvastatin-glucuronide [extracellular space] <-> rosuvastatin-glucuronide [periplasm]

949. Glucuronate transport in via proton symport rosuvastatin-glucuronide, periplasmatic
   H+ [periplasm] + rosuvastatin-glucuronide [periplasm] -> H+ [cytosol] + rosuvastatin-glucuronide [cytosol]

950. beta-glucuronidase reaction product export rosuvastatin, periplasmatic
   rosuvastatin [cytosol] -> rosuvastatin [periplasm]

951. rosuvastatin diffusion extracellular to periplasm
   rosuvastatin [extracellular space] <-> rosuvastatin [periplasm]

952. R-6-Hydroxywarfarin Glucuronate diffusion extracellular to periplasm
   R-6-Hydroxywarfarin Glucuronate [extracellular space] <-> R-6-Hydroxywarfarin Glucuronate [periplasm]

953. Glucuronate transport in via proton symport R-6-Hydroxywarfarin Glucuronate, periplasmatic
   R-6-Hydroxywarfarin Glucuronate [periplasm] + H+ [periplasm] -> R-6-Hydroxywarfarin Glucuronate [cytosol] + H+ [cytosol]

954. beta-glucuronidase reaction product export R-6-Hydroxywarfarin, periplasmatic
   R-6-Hydroxywarfarin [cytosol] -> R-6-Hydroxywarfarin [periplasm]

955. R-6-Hydroxywarfarin diffusion extracellular to periplasm
   R-6-Hydroxywarfarin [extracellular space] <-> R-6-Hydroxywarfarin [periplasm]

956. R-7-Hydroxy Warfarin Glucuronate diffusion extracellular to periplasm
   R-7-Hydroxy Warfarin Glucuronate [extracellular space] <-> R-7-Hydroxy Warfarin Glucuronate [periplasm]

957. Glucuronate transport in via proton symport R-7-Hydroxy Warfarin Glucuronate, periplasmatic
   R-7-Hydroxy Warfarin Glucuronate [periplasm] + H+ [periplasm] -> R-7-Hydroxy Warfarin Glucuronate [cytosol] + H+ [cytosol]

958. beta-glucuronidase reaction product export R-7-Hydroxywarfarin, periplasmatic
   R-7-Hydroxywarfarin [cytosol] -> R-7-Hydroxywarfarin [periplasm]

959. R-7-Hydroxywarfarin diffusion extracellular to periplasm
   R-7-Hydroxywarfarin [extracellular space] <-> R-7-Hydroxywarfarin [periplasm]

960. R-8-Hydroxywarfarin Glucuronate diffusion extracellular to periplasm
   R-8-Hydroxywarfarin Glucuronate [extracellular space] <-> R-8-Hydroxywarfarin Glucuronate [periplasm]

961. Glucuronate transport in via proton symport R-8-Hydroxywarfarin Glucuronate, periplasmatic
   R-8-Hydroxywarfarin Glucuronate [periplasm] + H+ [periplasm] -> R-8-Hydroxywarfarin Glucuronate [cytosol] + H+ [cytosol]

962. beta-glucuronidase reaction product export R-8-Hydroxywarfarin, periplasmatic
   R-8-Hydroxywarfarin [cytosol] -> R-8-Hydroxywarfarin [periplasm]

963. R-8-Hydroxywarfarin diffusion extracellular to periplasm
   R-8-Hydroxywarfarin [extracellular space] <-> R-8-Hydroxywarfarin [periplasm]

964. Salicin diffusion extracellular to periplasm
   Salicin [extracellular space] <-> Salicin [periplasm]

965. salicin transport via PEP:Pyr PTS, periplasmatic
   Phosphoenolpyruvate [cytosol] + Salicin [periplasm] -> Pyruvate [cytosol] + Salicin 6-phosphate [cytosol]

966. D-glucitol diffusion extracellular to periplasm
   D-glucitol [extracellular space] <-> D-glucitol [periplasm]

967. D sorbitol transport via PEPPyr PTS, periplasmatic
   Phosphoenolpyruvate [cytosol] + D-glucitol [periplasm] -> Pyruvate [cytosol] + D-Sorbitol 6-phosphate [cytosol]

968. beta-glucuronidase reaction product export Sb-611855 (Intermediate Of M3), periplasmatic
   Sb-611855 (Intermediate Of M3) [cytosol] -> Sb-611855 (Intermediate Of M3) [periplasm]

969. Sb-611855 (Intermediate Of M3) diffusion extracellular to periplasm
   Sb-611855 (Intermediate Of M3) [extracellular space] <-> Sb-611855 (Intermediate Of M3) [periplasm]

970. beta-glucuronidase reaction product export Sb_Y (Intermediate Of M4), periplasmatic
   Sb_Y (Intermediate Of M4) [cytosol] -> Sb_Y (Intermediate Of M4) [periplasm]

971. Sb_Y (Intermediate Of M4) diffusion extracellular to periplasm
   Sb_Y (Intermediate Of M4) [extracellular space] <-> Sb_Y (Intermediate Of M4) [periplasm]

972. SCH 488128 diffusion extracellular to periplasm
   SCH 488128 [extracellular space] <-> SCH 488128 [periplasm]

973. Glucuronate transport in via proton symport SCH 488128, periplasmatic
   H+ [periplasm] + SCH 488128 [periplasm] -> H+ [cytosol] + SCH 488128 [cytosol]

974. SCH 57871 Glucuronide diffusion extracellular to periplasm
   SCH 57871 Glucuronide [extracellular space] <-> SCH 57871 Glucuronide [periplasm]

975. Glucuronate transport in via proton symport SCH 57871 Glucuronide, periplasmatic
   H+ [periplasm] + SCH 57871 Glucuronide [periplasm] -> H+ [cytosol] + SCH 57871 Glucuronide [cytosol]

976. beta-glucuronidase reaction product export SCH 57871, periplasmatic
   SCH 57871 [cytosol] -> SCH 57871 [periplasm]

977. SCH 57871 diffusion extracellular to periplasm
   SCH 57871 [extracellular space] <-> SCH 57871 [periplasm]

978. selenite diffusion extracellular to periplasm
   selenite [extracellular space] <-> selenite [periplasm]

979. selenate diffusion extracellular to periplasm
   selenate [extracellular space] <-> selenate [periplasm]

980. D-serine diffusion extracellular to periplasm
   D-serine [extracellular space] <-> D-serine [periplasm]

981. d_Serine transport via proton symport, periplasmatic
   H+ [periplasm] + D-serine [periplasm] <-> H+ [cytosol] + D-serine [cytosol]

982. L-serine diffusion extracellular to periplasm
   L-serine [extracellular space] <-> L-serine [periplasm]

983. Major Facilitator (Mfs) Tcdb:2.A.18.8.1, periplasmatic
   H+ [periplasm] + L-serine [periplasm] -> H+ [cytosol] + L-serine [cytosol]

984. Major Facilitator (Mfs) Tcdb:2.A.1.44.1, periplasmatic
   L-serine [periplasm] <-> L-serine [cytosol]

985. Nw 1689 Acyl Glucuronide diffusion extracellular to periplasm
   Nw 1689 Acyl Glucuronide [extracellular space] <-> Nw 1689 Acyl Glucuronide [periplasm]

986. Glucuronate transport in via proton symport Nw 1689 Acyl Glucuronide, periplasmatic
   H+ [periplasm] + Nw 1689 Acyl Glucuronide [periplasm] -> H+ [cytosol] + Nw 1689 Acyl Glucuronide [cytosol]

987. beta-glucuronidase reaction product export Nw 1689 (N-Dealkylated Safinamide), periplasmatic
   Nw 1689 (N-Dealkylated Safinamide) [cytosol] -> Nw 1689 (N-Dealkylated Safinamide) [periplasm]

988. Nw 1689 (N-Dealkylated Safinamide) diffusion extracellular to periplasm
   Nw 1689 (N-Dealkylated Safinamide) [extracellular space] <-> Nw 1689 (N-Dealkylated Safinamide) [periplasm]

989. Sulfathiazole Glucuronide diffusion extracellular to periplasm
   Sulfathiazole Glucuronide [extracellular space] <-> Sulfathiazole Glucuronide [periplasm]

990. Glucuronate transport in via proton symport Sulfathiazole Glucuronide, periplasmatic
   H+ [periplasm] + Sulfathiazole Glucuronide [periplasm] -> H+ [cytosol] + Sulfathiazole Glucuronide [cytosol]

991. beta-glucuronidase reaction product export Sulfathiazole, periplasmatic
   Sulfathiazole [cytosol] -> Sulfathiazole [periplasm]

992. Sulfathiazole diffusion extracellular to periplasm
   Sulfathiazole [extracellular space] <-> Sulfathiazole [periplasm]

993. Siroheme diffusion extracellular to periplasm
   Siroheme [extracellular space] <-> Siroheme [periplasm]

994. Siroheme transport via ABC system, periplasmatic
   ATP [cytosol] + H2O [cytosol] + Siroheme [periplasm] -> ADP [cytosol] + H+ [cytosol] + phosphate [cytosol] + Siroheme [cytosol]

995. simvastatin-acyl-glucuronide diffusion extracellular to periplasm
   simvastatin-acyl-glucuronide [extracellular space] <-> simvastatin-acyl-glucuronide [periplasm]

996. Glucuronate transport in via proton symport simvastatin-acyl-glucuronide, periplasmatic
   H+ [periplasm] + simvastatin-acyl-glucuronide [periplasm] -> H+ [cytosol] + simvastatin-acyl-glucuronide [cytosol]

997. 2-Sulfamoylacetylphenol Glucuronide diffusion extracellular to periplasm
   2-Sulfamoylacetylphenol Glucuronide [extracellular space] <-> 2-Sulfamoylacetylphenol Glucuronide [periplasm]

998. Glucuronate transport in via proton symport 2-Sulfamoylacetylphenol Glucuronide, periplasmatic
   H+ [periplasm] + 2-Sulfamoylacetylphenol Glucuronide [periplasm] -> H+ [cytosol] + 2-Sulfamoylacetylphenol Glucuronide [cytosol]

999. beta-glucuronidase reaction product export 2-Sulfamoylacetylphenol, periplasmatic
   2-Sulfamoylacetylphenol [cytosol] -> 2-Sulfamoylacetylphenol [periplasm]

1000. 2-Sulfamoylacetylphenol diffusion extracellular to periplasm
   2-Sulfamoylacetylphenol [extracellular space] <-> 2-Sulfamoylacetylphenol [periplasm]

1001. beta-glucuronidase reaction product export simvastatin dihydroxy acid form, periplasmatic
   simvastatin dihydroxy acid form [cytosol] -> simvastatin dihydroxy acid form [periplasm]

1002. simvastatin dihydroxy acid form diffusion extracellular to periplasm
   simvastatin dihydroxy acid form [extracellular space] <-> simvastatin dihydroxy acid form [periplasm]

1003. SN38 glucuronide diffusion extracellular to periplasm
   SN38 glucuronide [extracellular space] <-> SN38 glucuronide [periplasm]

1004. Glucuronate transport in via proton symport SN38 glucuronide, periplasmatic
   H+ [periplasm] + SN38 glucuronide [periplasm] -> H+ [cytosol] + SN38 glucuronide [cytosol]

1005. beta-glucuronidase reaction product export SN-38 (active metabolite of irinotecan), periplasmatic
   SN-38 [cytosol] -> SN-38 [periplasm]

1006. SN-38 diffusion extracellular to periplasm
   SN-38 [extracellular space] <-> SN-38 [periplasm]

1007. sulfate diffusion extracellular to periplasm
   sulfate [extracellular space] <-> sulfate [periplasm]

1008. sulfate transport in via proton symport, periplasmatic
   H+ [periplasm] + sulfate [periplasm] <-> H+ [cytosol] + sulfate [cytosol]

1009. sulfate transport via ABC system, periplasmatic, EC 3.6.3.25
   ATP [cytosol] + H2O [cytosol] + sulfate [periplasm] -> ADP [cytosol] + H+ [cytosol] + phosphate [cytosol] + sulfate [cytosol]

1010. Spermidine diffusion extracellular to periplasm
   Spermidine [extracellular space] <-> Spermidine [periplasm]

1011. spermidine transport via ABC system, periplasmatic, EC 3.6.3.31
   ATP [cytosol] + H2O [cytosol] + Spermidine [periplasm] -> ADP [cytosol] + H+ [cytosol] + phosphate [cytosol] + Spermidine [cytosol]

1012. Sulfinpyrazone Glucuronide diffusion extracellular to periplasm
   Sulfinpyrazone Glucuronide [extracellular space] <-> Sulfinpyrazone Glucuronide [periplasm]

1013. Glucuronate transport in via proton symport Sulfinpyrazone Glucuronide, periplasmatic
   H+ [periplasm] + Sulfinpyrazone Glucuronide [periplasm] -> H+ [cytosol] + Sulfinpyrazone Glucuronide [cytosol]

1014. Sulfinpyrazone Sulfone Glucuronide diffusion extracellular to periplasm
   Sulfinpyrazone Sulfone Glucuronide [extracellular space] <-> Sulfinpyrazone Sulfone Glucuronide [periplasm]

1015. Glucuronate transport in via proton symport Sulfinpyrazone Sulfone Glucuronide, periplasmatic
   H+ [periplasm] + Sulfinpyrazone Sulfone Glucuronide [periplasm] -> H+ [cytosol] + Sulfinpyrazone Sulfone Glucuronide [cytosol]

1016. beta-glucuronidase reaction product export Sulfinpyrazone Sulfone, periplasmatic
   Sulfinpyrazone Sulfone [cytosol] -> Sulfinpyrazone Sulfone [periplasm]

1017. Sulfinpyrazone Sulfone diffusion extracellular to periplasm
   Sulfinpyrazone Sulfone [extracellular space] <-> Sulfinpyrazone Sulfone [periplasm]

1018. beta-glucuronidase reaction product export Sulfinpyrazone, periplasmatic
   Sulfinpyrazone [cytosol] -> Sulfinpyrazone [periplasm]

1019. Sulfinpyrazone diffusion extracellular to periplasm
   Sulfinpyrazone [extracellular space] <-> Sulfinpyrazone [periplasm]

1020. Sitagliptin M3 (Ether Glucuronide Conjugate Of A Hydroxylated Derivative) diffusion extracellular to periplasm
   Sitagliptin M3 (Ether Glucuronide Conjugate Of A Hydroxylated Derivative) [extracellular space] <-> Sitagliptin M3 (Ether Glucuronide Conjugate Of A Hydroxylated Derivative) [periplasm]

1021. Glucuronate transport in via proton symport Sitagliptin M3 (Ether Glucuronide Conjugate Of A Hydroxylated Derivative), periplasm... <Preview truncated at 128 characters>
   H+ [periplasm] + Sitagliptin M3 (Ether Glucuronide Conjugate Of A Hydroxylated Derivative) [periplasm] -> H+ [cytosol] + Sitagliptin M3 (Ether Glucuronide Conjugate Of A Hydroxylated Derivative) [cytosol]

1022. Sitagliptin M4 (N-Carbomyl Glucuronide Conjugate) diffusion extracellular to periplasm
   Sitagliptin M4 (N-Carbomyl Glucuronide Conjugate) [extracellular space] <-> Sitagliptin M4 (N-Carbomyl Glucuronide Conjugate) [periplasm]

1023. Glucuronate transport in via proton symport Sitagliptin M4 (N-Carbomyl Glucuronide Conjugate), periplasmatic
   H+ [periplasm] + Sitagliptin M4 (N-Carbomyl Glucuronide Conjugate) [periplasm] -> H+ [cytosol] + Sitagliptin M4 (N-Carbomyl Glucuronide Conjugate) [cytosol]

1024. beta-glucuronidase reaction product export Sitagliptin, periplasmatic
   Sitagliptin [cytosol] -> Sitagliptin [periplasm]

1025. Sitagliptin diffusion extracellular to periplasm
   Sitagliptin [extracellular space] <-> Sitagliptin [periplasm]

1026. Stachyose diffusion extracellular to periplasm
   Stachyose [extracellular space] <-> Stachyose [periplasm]

1027. stachyose transport via ABC system (import), periplasmatic
   ATP [cytosol] + H2O [cytosol] + Stachyose [periplasm] -> ADP [cytosol] + H+ [cytosol] + phosphate [cytosol] + Stachyose [cytosol]

1028. Sucrose diffusion extracellular to periplasm
   Sucrose [extracellular space] <-> Sucrose [periplasm]

1029. sucrose transport via PEP:Pyr PTS, periplasmatic
   Phosphoenolpyruvate [cytosol] + Sucrose [periplasm] -> Pyruvate [cytosol] + Sucrose 6-phosphate [cytosol]

1030. sulfoacetate diffusion extracellular to periplasm
   sulfoacetate [extracellular space] <-> sulfoacetate [periplasm]

1031. sulfoacetate transport via ABC system, periplasmatic
   ATP [cytosol] + H2O [cytosol] + sulfoacetate [periplasm] -> ADP [cytosol] + H+ [cytosol] + phosphate [cytosol] + sulfoacetate [cytosol]

1032. S-4-Hydroxywarfarin Glucuronate diffusion extracellular to periplasm
   S-4-Hydroxywarfarin Glucuronate [extracellular space] <-> S-4-Hydroxywarfarin Glucuronate [periplasm]

1033. Glucuronate transport in via proton symport S-4-Hydroxywarfarin Glucuronate, periplasmatic
   S-4-Hydroxywarfarin Glucuronate [periplasm] + H+ [periplasm] -> S-4-Hydroxywarfarin Glucuronate [cytosol] + H+ [cytosol]

1034. beta-glucuronidase reaction product export S-4-Hydroxywarfarin, periplasmatic
   S-4-Hydroxywarfarin [cytosol] -> S-4-Hydroxywarfarin [periplasm]

1035. S-4-Hydroxywarfarin diffusion extracellular to periplasm
   S-4-Hydroxywarfarin [extracellular space] <-> S-4-Hydroxywarfarin [periplasm]

1036. S-6-Hydroxywarfarin Glucuronate diffusion extracellular to periplasm
   S-6-Hydroxywarfarin Glucuronate [extracellular space] <-> S-6-Hydroxywarfarin Glucuronate [periplasm]

1037. Glucuronate transport in via proton symport S-6-Hydroxywarfarin Glucuronate, periplasmatic
   S-6-Hydroxywarfarin Glucuronate [periplasm] + H+ [periplasm] -> S-6-Hydroxywarfarin Glucuronate [cytosol] + H+ [cytosol]

1038. beta-glucuronidase reaction product export S-6-Hydroxywarfarin, periplasmatic
   S-6-Hydroxywarfarin [cytosol] -> S-6-Hydroxywarfarin [periplasm]

1039. S-6-Hydroxywarfarin diffusion extracellular to periplasm
   S-6-Hydroxywarfarin [extracellular space] <-> S-6-Hydroxywarfarin [periplasm]

1040. D-Tagaturonate diffusion extracellular to periplasm
   D-Tagaturonate [extracellular space] <-> D-Tagaturonate [periplasm]

1041. D-Tagaturonate transport via ABC system, periplasmatic
   ATP [cytosol] + H2O [cytosol] + D-Tagaturonate [periplasm] -> ADP [cytosol] + H+ [cytosol] + phosphate [cytosol] + D-Tagaturonate [cytosol]

1042. N-(2-Methyl-3-Chlorophenyl)-Anthranilic Acid diffusion extracellular to periplasm
   N-(2-Methyl-3-Chlorophenyl)-Anthranilic Acid [extracellular space] <-> N-(2-Methyl-3-Chlorophenyl)-Anthranilic Acid [periplasm]

1043. Glucuronate transport in via proton symport N-(2-Methyl-3-Chlorophenyl)-Anthranilic Acid, periplasmatic
   H+ [periplasm] + N-(2-Methyl-3-Chlorophenyl)-Anthranilic Acid [periplasm] -> H+ [cytosol] + N-(2-Methyl-3-Chlorophenyl)-Anthranilic Acid [cytosol]

1044. Taurine diffusion extracellular to periplasm
   Taurine [extracellular space] <-> Taurine [periplasm]

1045. taurine transport via ABC system, periplasmatic, EC 3.6.3.36
   ATP [cytosol] + H2O [cytosol] + Taurine [periplasm] -> ADP [cytosol] + H+ [cytosol] + phosphate [cytosol] + Taurine [cytosol]

1046. Taurocholate diffusion extracellular to periplasm
   taurocholate [extracellular space] <-> taurocholate [periplasm]

1047. taurochenodeoxycholate diffusion extracellular to periplasm
   taurochenodeoxycholate [extracellular space] <-> taurochenodeoxycholate [periplasm]

1048. Taurodeoxycholic acid diffusion extracellular to periplasm
   Taurodeoxycholic acid [extracellular space] <-> Taurodeoxycholic acid [periplasm]

1049. Troglitazone Glucuronide diffusion extracellular to periplasm
   Troglitazone Glucuronide [extracellular space] <-> Troglitazone Glucuronide [periplasm]

1050. Glucuronate transport in via proton symport Troglitazone Glucuronide, periplasmatic
   H+ [periplasm] + Troglitazone Glucuronide [periplasm] -> H+ [cytosol] + Troglitazone Glucuronide [cytosol]

1051. beta-glucuronidase reaction product export Troglitazone, periplasmatic
   Troglitazone [cytosol] -> Troglitazone [periplasm]

1052. Troglitazone diffusion extracellular to periplasm
   Troglitazone [extracellular space] <-> Troglitazone [periplasm]

1053. Tetrahydrofolate secretion, periplasmatic
   5,6,7,8-Tetrahydrofolate [cytosol] -> 5,6,7,8-Tetrahydrofolate [periplasm]

1054. 5,6,7,8-Tetrahydrofolate diffusion extracellular to periplasm
   5,6,7,8-Tetrahydrofolate [extracellular space] <-> 5,6,7,8-Tetrahydrofolate [periplasm]

1055. Thiamin diffusion extracellular to periplasm
   Thiamin [extracellular space] <-> Thiamin [periplasm]

1056. thiamine transport via ABC system, periplasmatic
   ATP [cytosol] + H2O [cytosol] + Thiamin [periplasm] -> ADP [cytosol] + H+ [cytosol] + phosphate [cytosol] + Thiamin [cytosol]

1057. Thiamine export via diffusion, periplasmatic
   Thiamin [cytosol] -> Thiamin [periplasm]

1058. L-threonine diffusion extracellular to periplasm
   L-threonine [extracellular space] <-> L-threonine [periplasm]

1059. L-threonine reversible transport via proton symport, periplasmatic
   H+ [periplasm] + L-threonine [periplasm] <-> H+ [cytosol] + L-threonine [cytosol]

1060. beta-glucuronidase reaction product export thiomethyl-sulphoxide-conjugate-acetaminophen, periplasmatic
   thiomethyl-sulphoxide-conjugate-acetaminophen [cytosol] -> thiomethyl-sulphoxide-conjugate-acetaminophen [periplasm]

1061. thiomethyl-sulphoxide-conjugate-acetaminophen diffusion extracellular to periplasm
   thiomethyl-sulphoxide-conjugate-acetaminophen [extracellular space] <-> thiomethyl-sulphoxide-conjugate-acetaminophen [periplasm]

1062. Thymidine diffusion extracellular to periplasm
   Thymidine [extracellular space] <-> Thymidine [periplasm]

1063. Thymidine Transport in via Proton Symport Reversible, periplasmatic
   H+ [periplasm] + Thymidine [periplasm] <-> H+ [cytosol] + Thymidine [cytosol]

1064. Thymidine Transport in via Sodium Symport, periplasmatic
   Sodium [periplasm] + Thymidine [periplasm] -> Sodium [cytosol] + Thymidine [cytosol]

1065. beta-glucuronidase reaction product export Tolfenamic Acid 1A, periplasmatic
   Tolfenamic Acid 1A [cytosol] -> Tolfenamic Acid 1A [periplasm]

1066. Tolfenamic Acid 1A diffusion extracellular to periplasm
   Tolfenamic Acid 1A [extracellular space] <-> Tolfenamic Acid 1A [periplasm]

1067. beta-glucuronidase reaction product export Tolfenamic Acid 1B, periplasmatic
   Tolfenamic Acid 1B [cytosol] -> Tolfenamic Acid 1B [periplasm]

1068. Tolfenamic Acid 1B diffusion extracellular to periplasm
   Tolfenamic Acid 1B [extracellular space] <-> Tolfenamic Acid 1B [periplasm]

1069. beta-glucuronidase reaction product export Tolfenamic Acid 1X, periplasmatic
   Tolfenamic Acid 1X [cytosol] -> Tolfenamic Acid 1X [periplasm]

1070. Tolfenamic Acid 1X diffusion extracellular to periplasm
   Tolfenamic Acid 1X [extracellular space] <-> Tolfenamic Acid 1X [periplasm]

1071. beta-glucuronidase reaction product export Tolfenamic Acid 2A, periplasmatic
   Tolfenamic Acid 2A [cytosol] -> Tolfenamic Acid 2A [periplasm]

1072. Tolfenamic Acid 2A diffusion extracellular to periplasm
   Tolfenamic Acid 2A [extracellular space] <-> Tolfenamic Acid 2A [periplasm]

1073. beta-glucuronidase reaction product export Tolfenamic Acid 2, periplasmatic
   Tolfenamic Acid 2 [cytosol] -> Tolfenamic Acid 2 [periplasm]

1074. Tolfenamic Acid 2 diffusion extracellular to periplasm
   Tolfenamic Acid 2 [extracellular space] <-> Tolfenamic Acid 2 [periplasm]

1075. beta-glucuronidase reaction product export Tolfenamic Acid 3, periplasmatic
   Tolfenamic Acid 3 [cytosol] -> Tolfenamic Acid 3 [periplasm]

1076. Tolfenamic Acid 3 diffusion extracellular to periplasm
   Tolfenamic Acid 3 [extracellular space] <-> Tolfenamic Acid 3 [periplasm]

1077. beta-glucuronidase reaction product export Tolfenamic Acid 4, periplasmatic
   Tolfenamic Acid 4 [cytosol] -> Tolfenamic Acid 4 [periplasm]

1078. Tolfenamic Acid 4 diffusion extracellular to periplasm
   Tolfenamic Acid 4 [extracellular space] <-> Tolfenamic Acid 4 [periplasm]

1079. N-(2-Hydroxymethyl-3-Chlorophenyl)-Anthranilic Acid  diffusion extracellular to periplasm
   N-(2-Hydroxymethyl-3-Chlorophenyl)-Anthranilic Acid [extracellular space] <-> N-(2-Hydroxymethyl-3-Chlorophenyl)-Anthranilic Acid [periplasm]

1080. Glucuronate transport in via proton symport N-(2-Hydroxymethyl-3-Chlorophenyl)-Anthranilic Acid, periplasmatic
   H+ [periplasm] + N-(2-Hydroxymethyl-3-Chlorophenyl)-Anthranilic Acid [periplasm] -> H+ [cytosol] + N-(2-Hydroxymethyl-3-Chlorophenyl)-Anthranilic Acid [cytosol]

1081. N-(2-Hydroxymethyl-3-Chloro-4-Hydroxyphenyl)-Anthranilic Acid  diffusion extracellular to periplasm
   N-(2-Hydroxymethyl-3-Chloro-4-Hydroxyphenyl)-Anthranilic Acid [extracellular space] <-> N-(2-Hydroxymethyl-3-Chloro-4-Hydroxyphenyl)-Anthranilic Acid [periplasm]

1082. Glucuronate transport in via proton symport N-(2-Hydroxymethyl-3-Chloro-4-Hydroxyphenyl)-Anthranilic Acid, periplasmatic
   H+ [periplasm] + N-(2-Hydroxymethyl-3-Chloro-4-Hydroxyphenyl)-Anthranilic Acid [periplasm] -> H+ [cytosol] + N-(2-Hydroxymethyl-3-Chloro-4-Hydroxyphenyl)-Anthranilic Acid [cytosol]

1083. N-(2-Formyl-3-Chlorophenyl) Anthranilic Acid  diffusion extracellular to periplasm
   N-(2-Formyl-3-Chlorophenyl) Anthranilic Acid [extracellular space] <-> N-(2-Formyl-3-Chlorophenyl) Anthranilic Acid [periplasm]

1084. Glucuronate transport in via proton symport N-(2-Formyl-3-Chlorophenyl) Anthranilic Acid, periplasmatic
   H+ [periplasm] + N-(2-Formyl-3-Chlorophenyl) Anthranilic Acid [periplasm] -> H+ [cytosol] + N-(2-Formyl-3-Chlorophenyl) Anthranilic Acid [cytosol]

1085. Tolfenamic Acid M4A diffusion extracellular to periplasm
   Tolfenamic Acid M4A [extracellular space] <-> Tolfenamic Acid M4A [periplasm]

1086. Glucuronate transport in via proton symport Tolfenamic Acid M4A, periplasmatic
   H+ [periplasm] + Tolfenamic Acid M4A [periplasm] -> H+ [cytosol] + Tolfenamic Acid M4A [cytosol]

1087. N-(2-Methyl-3- Chloro-4-Hydroxyphenyl)-Anthranilic Acid  diffusion extracellular to periplasm
   N-(2-Methyl-3- Chloro-4-Hydroxyphenyl)-Anthranilic Acid [extracellular space] <-> N-(2-Methyl-3- Chloro-4-Hydroxyphenyl)-Anthranilic Acid [periplasm]

1088. Glucuronate transport in via proton symport N-(2-Methyl-3- Chloro-4-Hydroxyphenyl)-Anthranilic Acid, periplasmatic
   H+ [periplasm] + N-(2-Methyl-3- Chloro-4-Hydroxyphenyl)-Anthranilic Acid [periplasm] -> H+ [cytosol] + N-(2-Methyl-3- Chloro-4-Hydroxyphenyl)-Anthranilic Acid [cytosol]

1089. Tolfenamic Acid M5A diffusion extracellular to periplasm
   Tolfenamic Acid M5A [extracellular space] <-> Tolfenamic Acid M5A [periplasm]

1090. Glucuronate transport in via proton symport Tolfenamic Acid M5A, periplasmatic
   H+ [periplasm] + Tolfenamic Acid M5A [periplasm] -> H+ [cytosol] + Tolfenamic Acid M5A [cytosol]

1091. Tolfenamic Acid M5B diffusion extracellular to periplasm
   Tolfenamic Acid M5B [extracellular space] <-> Tolfenamic Acid M5B [periplasm]

1092. Glucuronate transport in via proton symport Tolfenamic Acid M5B, periplasmatic
   H+ [periplasm] + Tolfenamic Acid M5B [periplasm] -> H+ [cytosol] + Tolfenamic Acid M5B [cytosol]

1093. N-(2-Methyl-3-Chloro-5-Hydroxyphenyl)-Anthranilic Acid  diffusion extracellular to periplasm
   N-(2-Methyl-3-Chloro-5-Hydroxyphenyl)-Anthranilic Acid [extracellular space] <-> N-(2-Methyl-3-Chloro-5-Hydroxyphenyl)-Anthranilic Acid [periplasm]

1094. Glucuronate transport in via proton symport N-(2-Methyl-3-Chloro-5-Hydroxyphenyl)-Anthranilic Acid, periplasmatic
   H+ [periplasm] + N-(2-Methyl-3-Chloro-5-Hydroxyphenyl)-Anthranilic Acid [periplasm] -> H+ [cytosol] + N-(2-Methyl-3-Chloro-5-Hydroxyphenyl)-Anthranilic Acid [cytosol]

1095. beta-glucuronidase reaction product export N-(2-Methyl-3-Chloro-5-Hydroxyphenyl)-Anthranilic Acid, periplasmatic
   N-(2-Methyl-3-Chloro-5-Hydroxyphenyl)-Anthranilic Acid [cytosol] -> N-(2-Methyl-3-Chloro-5-Hydroxyphenyl)-Anthranilic Acid [periplasm]

1096. N-(2-Carboxy-3-Chlorophenyl)-Anthranilic Acid  diffusion extracellular to periplasm
   N-(2-Carboxy-3-Chlorophenyl)-Anthranilic Acid [extracellular space] <-> N-(2-Carboxy-3-Chlorophenyl)-Anthranilic Acid [periplasm]

1097. Glucuronate transport in via proton symport N-(2-Carboxy-3-Chlorophenyl)-Anthranilic Acid, periplasmatic
   H+ [periplasm] + N-(2-Carboxy-3-Chlorophenyl)-Anthranilic Acid [periplasm] -> H+ [cytosol] + N-(2-Carboxy-3-Chlorophenyl)-Anthranilic Acid [cytosol]

1098. N-(2-Methyl-3-Chloro-4-Metoxyphenyl)-Anthranilic Acid  diffusion extracellular to periplasm
   N-(2-Methyl-3-Chloro-4-Metoxyphenyl)-Anthranilic Acid [extracellular space] <-> N-(2-Methyl-3-Chloro-4-Metoxyphenyl)-Anthranilic Acid [periplasm]

1099. Glucuronate transport in via proton symport N-(2-Methyl-3-Chloro-4-Metoxyphenyl)-Anthranilic Acid, periplasmatic
   H+ [periplasm] + N-(2-Methyl-3-Chloro-4-Metoxyphenyl)-Anthranilic Acid [periplasm] -> H+ [cytosol] + N-(2-Methyl-3-Chloro-4-Metoxyphenyl)-Anthranilic Acid [cytosol]

1100. beta-glucuronidase reaction product export Tolfenamic Acid, periplasmatic
   Tolfenamic Acid [cytosol] -> Tolfenamic Acid [periplasm]

1101. Tolfenamic Acid diffusion extracellular to periplasm
   Tolfenamic Acid [extracellular space] <-> Tolfenamic Acid [periplasm]

1102. Telmisartan Glucuronide diffusion extracellular to periplasm
   Telmisartan Glucuronide [extracellular space] <-> Telmisartan Glucuronide [periplasm]

1103. Glucuronate transport in via proton symport Telmisartan Glucuronide, periplasmatic
   H+ [periplasm] + Telmisartan Glucuronide [periplasm] -> H+ [cytosol] + Telmisartan Glucuronide [cytosol]

1104. beta-glucuronidase reaction product export Telmisartan, periplasmatic
   Telmisartan [cytosol] -> Telmisartan [periplasm]

1105. Telmisartan diffusion extracellular to periplasm
   Telmisartan [extracellular space] <-> Telmisartan [periplasm]

1106. beta-glucuronidase reaction product export thiomethyl-conjugate-acetaminophen, periplasmatic
   thiomethyl-conjugate-acetaminophen [cytosol] -> thiomethyl-conjugate-acetaminophen [periplasm]

1107. thiomethyl-conjugate-acetaminophen diffusion extracellular to periplasm
   thiomethyl-conjugate-acetaminophen [extracellular space] <-> thiomethyl-conjugate-acetaminophen [periplasm]

1108. Trimethylamine N-oxide diffusion extracellular to periplasm
   Trimethylamine N-oxide [extracellular space] <-> Trimethylamine N-oxide [periplasm]

1109. trimethylamine diffusion extracellular to periplasm
   trimethylamine [extracellular space] <-> trimethylamine [periplasm]

1110. Tolcapone N-Acetyl Amino Glucuronide diffusion extracellular to periplasm
   Tolcapone N-Acetyl Amino Glucuronide [extracellular space] <-> Tolcapone N-Acetyl Amino Glucuronide [periplasm]

1111. Glucuronate transport in via proton symport Tolcapone N-Acetyl Amino Glucuronide, periplasmatic
   H+ [periplasm] + Tolcapone N-Acetyl Amino Glucuronide [periplasm] -> H+ [cytosol] + Tolcapone N-Acetyl Amino Glucuronide [cytosol]

1112. beta-glucuronidase reaction product export Tolcapone N-Acetyl Amino Metabolite, periplasmatic
   Tolcapone N-Acetyl Amino Metabolite [cytosol] -> Tolcapone N-Acetyl Amino Metabolite [periplasm]

1113. Tolcapone N-Acetyl Amino Metabolite diffusion extracellular to periplasm
   Tolcapone N-Acetyl Amino Metabolite [extracellular space] <-> Tolcapone N-Acetyl Amino Metabolite [periplasm]

1114. Tolcapone Amine Glucuronide diffusion extracellular to periplasm
   Tolcapone Amine Glucuronide [extracellular space] <-> Tolcapone Amine Glucuronide [periplasm]

1115. Glucuronate transport in via proton symport Tolcapone Amine Glucuronide, periplasmatic
   H+ [periplasm] + Tolcapone Amine Glucuronide [periplasm] -> H+ [cytosol] + Tolcapone Amine Glucuronide [cytosol]

1116. beta-glucuronidase reaction product export Tolcapone Amine Derivative, periplasmatic
   Tolcapone Amine Derivative [cytosol] -> Tolcapone Amine Derivative [periplasm]

1117. Tolcapone Amine Derivative diffusion extracellular to periplasm
   Tolcapone Amine Derivative [extracellular space] <-> Tolcapone Amine Derivative [periplasm]

1118. Tolcapone 3-Beta-D-Glucuronide diffusion extracellular to periplasm
   Tolcapone 3-Beta-D-Glucuronide [extracellular space] <-> Tolcapone 3-Beta-D-Glucuronide [periplasm]

1119. Glucuronate transport in via proton symport Tolcapone 3-Beta-D-Glucuronide, periplasmatic
   H+ [periplasm] + Tolcapone 3-Beta-D-Glucuronide [periplasm] -> H+ [cytosol] + Tolcapone 3-Beta-D-Glucuronide [cytosol]

1120. beta-glucuronidase reaction product export Tolcapone?Ñ?è, periplasmatic
   Tolcapone [cytosol] -> Tolcapone [periplasm]

1121. Tolcapone?Ñ?è diffusion extracellular to periplasm
   Tolcapone [extracellular space] <-> Tolcapone [periplasm]

1122. beta-glucuronidase reaction product export Tempol Hydroxylamine, periplasmatic
   Tempol Hydroxylamine [cytosol] -> Tempol Hydroxylamine [periplasm]

1123. Tempol Hydroxylamine diffusion extracellular to periplasm
   Tempol Hydroxylamine [extracellular space] <-> Tempol Hydroxylamine [periplasm]

1124. Tempol 1-O-Glucuronide And 4-O-Glucoside diffusion extracellular to periplasm
   Tempol 1-O-Glucuronide And 4-O-Glucoside [extracellular space] <-> Tempol 1-O-Glucuronide And 4-O-Glucoside [periplasm]

1125. Glucuronate transport in via proton symport Tempol 1-O-Glucuronide And 4-O-Glucoside, periplasmatic
   H+ [periplasm] + Tempol 1-O-Glucuronide And 4-O-Glucoside [periplasm] -> H+ [cytosol] + Tempol 1-O-Glucuronide And 4-O-Glucoside [cytosol]

1126. Tempol 4-O-Glucuronide diffusion extracellular to periplasm
   Tempol 4-O-Glucuronide [extracellular space] <-> Tempol 4-O-Glucuronide [periplasm]

1127. Glucuronate transport in via proton symport Tempol 4-O-Glucuronide, periplasmatic
   H+ [periplasm] + Tempol 4-O-Glucuronide [periplasm] -> H+ [cytosol] + Tempol 4-O-Glucuronide [cytosol]

1128. beta-glucuronidase reaction product export Tempol 4-O-Glucoside, periplasmatic
   Tempol 4-O-Glucoside [cytosol] -> Tempol 4-O-Glucoside [periplasm]

1129. Tempol 4-O-Glucoside diffusion extracellular to periplasm
   Tempol 4-O-Glucoside [extracellular space] <-> Tempol 4-O-Glucoside [periplasm]

1130. Trehalose diffusion extracellular to periplasm
   Trehalose [extracellular space] <-> Trehalose [periplasm]

1131. trehalose transport via PEP:Pyr PTS, periplasmatic, EC 2.7.1.69
   Phosphoenolpyruvate [cytosol] + Trehalose [periplasm] -> Pyruvate [cytosol] + alpha,alpha-Trehalose 6-phosphate [cytosol]

1132. L-tryptophan diffusion extracellular to periplasm
   L-tryptophan [extracellular space] <-> L-tryptophan [periplasm]

1133. L-tryptophan reversible transport via proton symport, periplasmatic
   H+ [periplasm] + L-tryptophan [periplasm] <-> H+ [cytosol] + L-tryptophan [cytosol]

1134. thiomethyl-sulphoxide-acetaminophen-glucuronide diffusion extracellular to periplasm
   thiomethyl-sulphoxide-acetaminophen-glucuronide [extracellular space] <-> thiomethyl-sulphoxide-acetaminophen-glucuronide [periplasm]

1135. Glucuronate transport in via proton symport thiomethyl-sulphoxide-acetaminophen-glucuronide, periplasmatic
   H+ [periplasm] + thiomethyl-sulphoxide-acetaminophen-glucuronide [periplasm] -> H+ [cytosol] + thiomethyl-sulphoxide-acetaminophen-glucuronide [cytosol]

1136. thiosulfate(2-) diffusion extracellular to periplasm
   thiosulfate(2-) [extracellular space] <-> thiosulfate(2-) [periplasm]

1137. thiosulfate transport via ABC system, periplasmatic, EC 3.6.3.25
   ATP [cytosol] + H2O [cytosol] + thiosulfate(2-) [periplasm] -> ADP [cytosol] + H+ [cytosol] + phosphate [cytosol] + thiosulfate(2-) [cytosol]

1138. tetradecanoate (n-C14:0) diffusion extracellular to periplasm
   tetradecanoate (n-C14:0) [extracellular space] <-> tetradecanoate (n-C14:0) [periplasm]

1139. Tetradecanoate transport via proton symport, periplasmatic
   H+ [periplasm] + tetradecanoate (n-C14:0) [periplasm] -> H+ [cytosol] + tetradecanoate (n-C14:0) [cytosol]

1140. L-tyrosine diffusion extracellular to periplasm
   L-tyrosine [extracellular space] <-> L-tyrosine [periplasm]

1141. L-tyrosine reversible transport via proton symport, periplasmatic
   H+ [periplasm] + L-tyrosine [periplasm] <-> H+ [cytosol] + L-tyrosine [cytosol]

1142. uracil diffusion extracellular to periplasm
   uracil [extracellular space] <-> uracil [periplasm]

1143. uracil transport in via proton symport, periplasmatic
   H+ [periplasm] + uracil [periplasm] -> H+ [cytosol] + uracil [cytosol]

1144. Uridine diffusion extracellular to periplasm
   Uridine [extracellular space] <-> Uridine [periplasm]

1145. Uridine Transport in via Proton Symport Reversible, periplasmatic
   H+ [periplasm] + Uridine [periplasm] <-> H+ [cytosol] + Uridine [cytosol]

1146. Uridine Transport in via Sodium Symport, periplasmatic
   Sodium [periplasm] + Uridine [periplasm] -> Sodium [cytosol] + Uridine [cytosol]

1147. L-valine diffusion extracellular to periplasm
   L-valine [extracellular space] <-> L-valine [periplasm]

1148. L-valine transport via ABC system, periplasmatic
   ATP [cytosol] + H2O [cytosol] + L-valine [periplasm] -> ADP [cytosol] + H+ [cytosol] + phosphate [cytosol] + L-valine [cytosol]

1149. L-valine reversible transport via proton symport, periplasmatic
   H+ [periplasm] + L-valine [periplasm] <-> H+ [cytosol] + L-valine [cytosol]

1150. L-Valine Transport in via Sodium Symport, periplasmatic
   Sodium [periplasm] + L-valine [periplasm] -> Sodium [cytosol] + L-valine [cytosol]

1151. Xanthine diffusion extracellular to periplasm
   Xanthine [extracellular space] <-> Xanthine [periplasm]

1152. xanthine transport in via proton symport, periplasmatic
   H+ [periplasm] + Xanthine [periplasm] -> H+ [cytosol] + Xanthine [cytosol]

1153. xanthosine diffusion extracellular to periplasm
   xanthosine [extracellular space] <-> xanthosine [periplasm]

1154. Xanthosine transport via proton symport (periplasm), periplasmatic
   H+ [periplasm] + xanthosine [periplasm] <-> H+ [cytosol] + xanthosine [cytosol]

1155. aldehydo-D-xylose diffusion extracellular to periplasm
   aldehydo-D-xylose [extracellular space] <-> aldehydo-D-xylose [periplasm]

1156. D-xylose transport via ABC system, periplasmatic
   ATP [cytosol] + H2O [cytosol] + aldehydo-D-xylose [periplasm] -> ADP [cytosol] + H+ [cytosol] + phosphate [cytosol] + aldehydo-D-xylose [cytosol]

1157. D-Xylose Reversible Transport, periplasmatic
   aldehydo-D-xylose [periplasm] <-> aldehydo-D-xylose [cytosol]

1158. Zinc diffusion extracellular to periplasm
   Zinc [extracellular space] <-> Zinc [periplasm]

1159. zinc transport via ABC system, periplasmatic, EC 3.6.3.5
   ATP [cytosol] + H2O [cytosol] + Zinc [periplasm] -> ADP [cytosol] + H+ [cytosol] + phosphate [cytosol] + Zinc [cytosol]